A KEGG organism pathway
Organism: Providencia zhejiangensis (Prokaryotes > Bacteria > Enterobacteria > Providencia)
Genes are placed on KEGG's reference pathway by orthology. The organism may not use every step.
Only part of this genome's gene assignments is listed here. (part 7 of 7)

## Further reactions
- sn-Glycerol 3-phosphate <=> Glycerol. ATP + Glycerol <=> ADP + sn-Glycerol 3-phosphate (R00847, EC 2.7.1.30). Catalysed by glycerol kinase: glpK (ACE2AM_18740).
- sn-Glycerol 3-phosphate <=> Glycerone phosphate. sn-Glycerol 3-phosphate + FAD <=> Glycerone phosphate + FADH2 (R00848, EC 1.1.5.3). Catalysed by glycerol-3-phosphate dehydrogenase: glpD (ACE2AM_00705), glpA (ACE2AM_16665); glycerol-3-phosphate dehydrogenase subunit B: glpB (ACE2AM_16660).
- sn-Glycerol 3-phosphate <=> 1-Acyl-sn-glycerol 3-phosphate. Acyl phosphate + sn-Glycerol 3-phosphate <=> 1-Acyl-sn-glycerol 3-phosphate + Orthophosphate (R12241, EC 2.3.1.275). Catalysed by acyl phosphate:glycerol-3-phosphate acyltransferase: plsY (ACE2AM_15745).
- 1-Organyl-2-lyso-sn-glycero-3-phosphocholine <=> 1-Radyl-2-acyl-sn-glycero-3-phosphocholine. 1-Radyl-2-acyl-sn-glycero-3-phosphocholine + H2O <=> 1-Organyl-2-lyso-sn-glycero-3-phosphocholine + Carboxylate (R07387, EC 3.1.1.4). Catalysed by phospholipase A1/A2: pldA.
- N-Acetyl-D-glucosamine 6-phosphate <=> D-Glucosamine 6-phosphate. N-Acetyl-D-glucosamine 6-phosphate + H2O <=> D-Glucosamine 6-phosphate + Acetate (R02059, EC 3.5.1.25). Catalysed by N-acetylglucosamine-6-phosphate deacetylase: nagA (ACE2AM_14485).
- N-Acetyl-D-glucosamine 6-phosphate <=> N-Acetylmuramic acid 6-phosphate. (R)-Lactate + N-Acetyl-D-glucosamine 6-phosphate <=> N-Acetylmuramic acid 6-phosphate + H2O (R08555, EC 4.2.1.126). Catalysed by N-acetylmuramic acid 6-phosphate etherase: murQ (ACE2AM_01635).
- CDP-diacylglycerol <=> Phosphatidylglycerophosphate. CDP-diacylglycerol + sn-Glycerol 3-phosphate <=> CMP + Phosphatidylglycerophosphate (R01801, EC 2.7.8.5). Catalysed by CDP-diacylglycerol---glycerol-3-phosphate 3-phosphatidyltransferase: pgsA (ACE2AM_12275).
- Phosphatidylglycerophosphate <=> Phosphatidylglycerol. Phosphatidylglycerophosphate + H2O <=> Phosphatidylglycerol + Orthophosphate (R02029, EC 3.1.3.27). Catalysed by phosphatidylglycerophosphatase B: pgpB (ACE2AM_09780).
- Cardiolipin <=> Phosphatidylglycerol. 2 Phosphatidylglycerol <=> Cardiolipin + Glycerol (R07390, EC 2.7.8.-). Catalysed by cardiolipin synthase A/B: cls (ACE2AM_09625).
- D-Glucose 6-phosphate <=> D-Fructose 6-phosphate (R00771, EC 5.3.1.9). Catalysed by glucose-6-phosphate isomerase: pgi.
- Glutathione <=> Cys-Gly. Glutathione + H2O <=> Cys-Gly + L-Glutamate (R00494, EC 3.4.19.13). Catalysed by gamma-glutamyltranspeptidase / glutathione hydrolase: ggt (ACE2AM_03505).
- Cys-Gly <=> Glycine + L-Cysteine. Cys-Gly + H2O <=> L-Cysteine + Glycine (R00899, EC 3.4.11.1, 3.4.11.2, 3.4.11.23, 3.4.13.-). Catalysed by leucyl aminopeptidase: pepA (ACE2AM_17295); aminopeptidase N: pepN (ACE2AM_13415); dipeptidase D: pepD (ACE2AM_04745); PepB aminopeptidase: pepB (ACE2AM_07325).
- Glutathione <=> (5-L-Glutamyl)-L-amino acid. Glutathione + L-Amino acid <=> Cys-Gly + (5-L-Glutamyl)-L-amino acid (R01262, EC 2.3.2.2). Catalysed by gamma-glutamyltranspeptidase / glutathione hydrolase: ggt.
- R-S-Glutathione <=> R-S-Cysteinylglycine. R-S-Glutathione + H2O <=> R-S-Cysteinylglycine + L-Glutamate (R03916, EC 2.3.2.2). Catalysed by gamma-glutamyltranspeptidase / glutathione hydrolase: ggt.
- R-S-Cysteinylglycine <=> S-Substituted L-cysteine. R-S-Cysteinylglycine + H2O <=> S-Substituted L-cysteine + Glycine (R04951, EC 3.4.11.1, 3.4.11.2, 3.4.11.23, 3.4.13.-). Catalysed by leucyl aminopeptidase: pepA; aminopeptidase N: pepN; dipeptidase D: pepD; PepB aminopeptidase: pepB.
- Glutathione disulfide <=> Glutathione. 2 Glutathione + NADP+ <=> Glutathione disulfide + NADPH + H+ (R00115, EC 1.8.1.7). Catalysed by glutathione reductase (NADPH): gorA (ACE2AM_01485).
- Tetrathionate <=> Thiosulfate. Tetrathionate + 2 e- <=> 2 Thiosulfate (R10150). Catalysed by tetrathionate reductase subunit A: ttrA (ACE2AM_12870); tetrathionate reductase subunit B: ttrB (ACE2AM_12880); tetrathionate reductase subunit C: ttrC (ACE2AM_12875).
- (R)-Malate <=> Pyruvate. (R)-Malate + NAD+ <=> Pyruvate + CO2 + NADH + H+ (R00215, EC 1.1.1.83). Catalysed by tartrate dehydrogenase/decarboxylase / D-malate dehydrogenase: ACE2AM_03060.
- 4-Hydroxy-2-oxoglutarate <=> Glyoxylate. 4-Hydroxy-2-oxoglutarate <=> Pyruvate + Glyoxylate (R00470, EC 4.1.3.42). Catalysed by 2-dehydro-3-deoxyphosphogluconate aldolase / (4S)-4-hydroxy-2-oxoglutarate aldolase: ACE2AM_01930.
- L-Asparagine <=> L-Aspartate. ATP + L-Aspartate + Ammonia <=> AMP + Diphosphate + L-Asparagine (R00483, EC 6.3.1.1). Catalysed by aspartate--ammonia ligase: asnA (ACE2AM_00195).
- L-Asparagine <=> L-Aspartate. L-Asparagine + H2O <=> L-Aspartate + Ammonia (R00485, EC 3.5.1.1). Catalysed by L-asparaginase: ansA (ACE2AM_09510), ansB (ACE2AM_13600).
- ITP <=> IDP. ITP + H2O <=> IDP + Orthophosphate (R00719, EC 3.6.1.73). Catalysed by inosine/xanthosine triphosphatase: yjjX (ACE2AM_03185).
- ITP <=> IMP. ITP + H2O <=> IMP + Diphosphate (R00720, EC 3.6.1.66). Catalysed by XTP/dITP diphosphohydrolase: ACE2AM_04590; nucleoside triphosphate diphosphatase: mazG.
- ITP <=> IDP. ATP + IDP <=> ADP + ITP (R00722, EC 2.7.4.6). Catalysed by nucleoside-diphosphate kinase: ndk.
- Ethanol <=> Acetaldehyde. Ethanol + NAD+ <=> Acetaldehyde + NADH + H+ (R00754, EC 1.1.1.1). Catalysed by S-(hydroxymethyl)glutathione dehydrogenase / alcohol dehydrogenase: ACE2AM_10355; acetaldehyde dehydrogenase / alcohol dehydrogenase: adhE.
- D-Ribose <=> D-Ribose 5-phosphate. ATP + D-Ribose <=> ADP + D-Ribose 5-phosphate (R01051, EC 2.7.1.15). Catalysed by ribokinase: rbsK (ACE2AM_00230), ACE2AM_06030.
- ADP-ribose <=> D-Ribose 5-phosphate. ADP-ribose + H2O <=> AMP + D-Ribose 5-phosphate (R01054, EC 3.6.1.13, 3.6.1.-). Catalysed by ADP-ribose diphosphatase: nudF (ACE2AM_15675); ADP compounds hydrolase: nudE (ACE2AM_00420).
- Butanal <=> Butanoyl-CoA. Butanal + CoA + NAD+ <=> Butanoyl-CoA + NADH + H+ (R01172, EC 1.2.1.10). Catalysed by acetaldehyde dehydrogenase / alcohol dehydrogenase: adhE.
- Acyl-[acyl-carrier protein] <=> trans-2,3-Dehydroacyl-[acyl-carrier protein]. Acyl-[acyl-carrier protein] + NADP+ <=> trans-2,3-Dehydroacyl-[acyl-carrier protein] + NADPH + H+ (R01404, EC 1.3.1.10). Catalysed by enoyl-[acyl-carrier protein] reductase I: fabI.
- Cob(I)alamin <=> Cobamide coenzyme. ATP + Cob(I)alamin <=> Triphosphate + Cobamide coenzyme (R01492, EC 2.5.1.17). Catalysed by cob(I)alamin adenosyltransferase: cobO.
- Deoxycytidine <=> dCMP. dCMP + H2O <=> Deoxycytidine + Orthophosphate (R01664, EC 3.1.3.5, 3.1.3.89). Catalysed by 5'/3'-nucleotidase: surE; 5'-deoxynucleotidase: yfbR; 5'-nucleotidase / UDP-sugar diphosphatase: ushA.
- Pyridoxal <=> Pyridoxamine. Pyridoxamine + H2O + Oxygen <=> Pyridoxal + Ammonia + Hydrogen peroxide (R01710, EC 1.4.3.5). Catalysed by pyridoxamine 5'-phosphate oxidase: pdxH.
- Pyridoxal <=> Pyridoxine. Pyridoxine + Oxygen <=> Pyridoxal + Hydrogen peroxide (R01711, EC 1.4.3.5). Catalysed by pyridoxamine 5'-phosphate oxidase: pdxH.
- O-Acetyl-L-homoserine <=> L-Homoserine. Acetyl-CoA + L-Homoserine <=> CoA + O-Acetyl-L-homoserine (R01776, EC 2.3.1.31). Catalysed by homoserine O-succinyltransferase/O-acetyltransferase: metA.
- O-Acetyl-L-homoserine <=> L-Homocysteine. O-Acetyl-L-homoserine + Thiosulfate + Thioredoxin + H+ <=> L-Homocysteine + Sulfite + Thioredoxin disulfide + Acetate (R02026). Catalysed by cystathionine gamma-synthase: metB.
- Mannitol <=> D-Mannitol 1-phosphate. D-Mannitol 1-phosphate + H2O <=> Mannitol + Orthophosphate (R02167, EC 3.1.3.22). Catalysed by mannitol-1-/sugar-/sorbitol-6-/2-deoxyglucose-6-phosphatase: hxpB (ACE2AM_11895).
- Arachidonate <=> Phosphatidylcholine. Phosphatidylcholine + H2O <=> 1-Acyl-sn-glycero-3-phosphocholine + Arachidonate (R01317, EC 3.1.1.4). Catalysed by phospholipase A1/A2: pldA.
- Nicotinamide-beta-riboside <=> Nicotinamide. Nicotinamide-beta-riboside + Orthophosphate <=> Nicotinamide + alpha-D-Ribose 1-phosphate (R02294, EC 2.4.2.1). Catalysed by purine-nucleoside phosphorylase: deoD.
- Nicotinamide-beta-riboside <=> Nicotinamide D-ribonucleotide. Nicotinamide D-ribonucleotide + H2O <=> Nicotinamide-beta-riboside + Orthophosphate (R02323, EC 3.1.3.5). Catalysed by 5'/3'-nucleotidase: surE; 5'-nucleotidase / UDP-sugar diphosphatase: ushA.
- Nicotinamide D-ribonucleotide <=> NAD+. NAD+ + H2O <=> AMP + Nicotinamide D-ribonucleotide (R00103, EC 3.6.1.22, 3.6.1.9). Catalysed by NAD+ diphosphatase: nudC; nucleoside triphosphate diphosphatase: mazG.
- Nicotinamide D-ribonucleotide <=> NAD+. ATP + Nicotinamide D-ribonucleotide <=> Diphosphate + NAD+ (R00137, EC 2.7.7.1, 2.7.7.18). Catalysed by nicotinate-nucleotide adenylyltransferase: nadD; HTH-type transcriptional regulator, transcriptional repressor of NAD biosynthesis genes: nadR.
- Nicotinamide D-ribonucleotide <=> Nicotinate D-ribonucleotide. Nicotinamide D-ribonucleotide + H2O <=> Nicotinate D-ribonucleotide + Ammonia (R02322, EC 3.5.1.42). Catalysed by nicotinamide-nucleotide amidase: pncC (ACE2AM_04790).
- Nicotinamide-beta-riboside <=> Nicotinamide D-ribonucleotide. ATP + Nicotinamide-beta-riboside <=> ADP + Nicotinamide D-ribonucleotide (R02324, EC 2.7.1.22). Catalysed by HTH-type transcriptional regulator, transcriptional repressor of NAD biosynthesis genes: nadR.
- Deoxyuridine <=> dUMP. dUMP + H2O <=> Deoxyuridine + Orthophosphate (R02102, EC 3.1.3.5, 3.1.3.89). Catalysed by 5'/3'-nucleotidase: surE; 5'-deoxynucleotidase: yfbR; 5'-nucleotidase / UDP-sugar diphosphatase: ushA.
- Deoxyuridine <=> Uracil. Deoxyuridine + Orthophosphate <=> Uracil + 2-Deoxy-D-ribose 1-phosphate (R02484, EC 2.4.2.3, 2.4.2.4, 2.4.2.1). Catalysed by uridine phosphorylase: udp; thymidine phosphorylase: deoA; purine-nucleoside phosphorylase: deoD.
- (R)-Lactaldehyde <=> Methylglyoxal. (R)-Lactaldehyde + NAD+ <=> Methylglyoxal + NADH + H+ (R02527, EC 1.1.1.79). Catalysed by glyoxylate/hydroxypyruvate reductase: ghrA.
- (R)-S-Lactoylglutathione <=> Methylglyoxal. (R)-S-Lactoylglutathione <=> Glutathione + Methylglyoxal (R02530, EC 4.4.1.5). Catalysed by lactoylglutathione lyase: gloA (ACE2AM_11510).
- beta-D-Fructose 6-phosphate <=> alpha-D-Glucose 6-phosphate. alpha-D-Glucose 6-phosphate <=> beta-D-Fructose 6-phosphate (R02740, EC 5.3.1.9). Catalysed by glucose-6-phosphate isomerase: pgi.
- 2-Deoxy-D-ribose 1-phosphate <=> 2-Deoxy-D-ribose 5-phosphate (R02749, EC 5.4.2.7). Catalysed by phosphopentomutase: deoB.
- 2-Deoxy-D-ribose 5-phosphate <=> D-Glyceraldehyde 3-phosphate. 2-Deoxy-D-ribose 5-phosphate <=> D-Glyceraldehyde 3-phosphate + Acetaldehyde (R01066, EC 4.1.2.4). Catalysed by deoxyribose-phosphate aldolase: deoC (ACE2AM_02445), deoC (ACE2AM_03090).
- 2-Deoxy-D-ribose 5-phosphate <=> Deoxyribose. 2-Deoxy-D-ribose 5-phosphate + ADP <=> Deoxyribose + ATP (R02750, EC 2.7.1.15, 2.7.1.229). Catalysed by ribokinase: rbsK, ACE2AM_06030; deoxyribokinase: rbsK (ACE2AM_02450).
- (3R)-3-Hydroxyacyl-[acyl-carrier protein] <=> trans-2,3-Dehydroacyl-[acyl-carrier protein]. (3R)-3-Hydroxyacyl-[acyl-carrier protein] <=> trans-2,3-Dehydroacyl-[acyl-carrier protein] + H2O (R10208, EC 4.2.1.59). Catalysed by 3-hydroxyacyl-[acyl-carrier protein] dehydratase / trans-2-decenoyl-[acyl-carrier protein] isomerase: fabA; 3-hydroxyacyl-[acyl-carrier-protein] dehydratase: fabZ.
- UDP-N-acetylmuramoyl-L-alanine <=> UDP-N-acetylmuramoyl-L-alanyl-D-glutamate. ATP + UDP-N-acetylmuramoyl-L-alanine + D-Glutamate <=> ADP + Orthophosphate + UDP-N-acetylmuramoyl-L-alanyl-D-glutamate (R02783, EC 6.3.2.9). Catalysed by UDP-N-acetylmuramoylalanine--D-glutamate ligase: murD (ACE2AM_06420).
- UDP-N-acetylmuramoyl-L-alanyl-gamma-D-glutamyl-L-lysine <=> UDPMurNAc(oyl-L-Ala-D-gamma-Glu-L-Lys-D-Ala-D-Ala). ATP + UDP-N-acetylmuramoyl-L-alanyl-gamma-D-glutamyl-L-lysine + D-Alanyl-D-alanine <=> ADP + Orthophosphate + UDPMurNAc(oyl-L-Ala-D-gamma-Glu-L-Lys-D-Ala-D-Ala) (R04573, EC 6.3.2.10). Catalysed by UDP-N-acetylmuramoyl-tripeptide--D-alanyl-D-alanine ligase: murF.
- UDPMurNAc(oyl-L-Ala-D-gamma-Glu-L-Lys-D-Ala-D-Ala) <=> MurAc(oyl-L-Ala-D-gamma-Glu-L-Lys-D-Ala-D-Ala)-diphospho-undecaprenol. UDPMurNAc(oyl-L-Ala-D-gamma-Glu-L-Lys-D-Ala-D-Ala) + di-trans,poly-cis-Undecaprenyl phosphate <=> UMP + MurAc(oyl-L-Ala-D-gamma-Glu-L-Lys-D-Ala-D-Ala)-diphospho-undecaprenol (R05629, EC 2.7.8.13). Catalysed by phospho-N-acetylmuramoyl-pentapeptide-transferase: mraY.
- MurAc(oyl-L-Ala-D-gamma-Glu-L-Lys-D-Ala-D-Ala)-diphospho-undecaprenol <=> Undecaprenyl-diphospho-N-acetylmuramoyl-(N-acetylglucosamine)-L-alanyl-gamma-D-glutamyl-L-lysyl-D-alanyl-D-alanine. MurAc(oyl-L-Ala-D-gamma-Glu-L-Lys-D-Ala-D-Ala)-diphospho-undecaprenol + UDP-N-acetyl-alpha-D-glucosamine <=> Undecaprenyl-diphospho-N-acetylmuramoyl-(N-acetylglucosamine)-L-alanyl-gamma-D-glutamyl-L-lysyl-D-alanyl-D-alanine + UDP (R05662, EC 2.4.1.227). Catalysed by UDP-N-acetylglucosamine--N-acetylmuramyl-(pentapeptide) pyrophosphoryl-undecaprenol N-acetylglucosamine transferase: murG.
- XTP <=> Xanthosine 5'-phosphate. XTP + H2O <=> Xanthosine 5'-phosphate + Diphosphate (R02720, EC 3.6.1.66). Catalysed by XTP/dITP diphosphohydrolase: ACE2AM_04590.
- Pantetheine <=> Pantetheine 4'-phosphate. ATP + Pantetheine <=> ADP + Pantetheine 4'-phosphate (R02971, EC 2.7.1.33). Catalysed by type I pantothenate kinase: coaA.
- UDP-N-acetylmuramoyl-L-alanine <=> UDP-N-acetylmuramate. ATP + UDP-N-acetylmuramate + L-Alanine <=> ADP + Orthophosphate + UDP-N-acetylmuramoyl-L-alanine (R03193, EC 6.3.2.8). Catalysed by UDP-N-acetylmuramate--alanine ligase: murC (ACE2AM_06435).
- O-Acetyl-L-homoserine <=> L-Cystathionine. O-Acetyl-L-homoserine + L-Cysteine <=> L-Cystathionine + Acetate (R03217, EC 2.5.1.48). Catalysed by cystathionine gamma-synthase: metB.
- 3-Hydroxyphenylacetate <=> 3,4-Dihydroxyphenylacetate. 3-Hydroxyphenylacetate + Oxygen + NADH + H+ <=> 3,4-Dihydroxyphenylacetate + NAD+ + H2O (R03299, EC 1.14.14.9). Catalysed by 4-hydroxyphenylacetate 3-monooxygenase: hpaB; flavin reductase (NADH): hpaC.
- 2',3'-Cyclic AMP <=> 3'-AMP. 2',3'-Cyclic AMP + H2O <=> 3'-AMP (R03537, EC 3.1.4.16). Catalysed by 2',3'-cyclic-nucleotide 2'-phosphodiesterase / 3'-nucleotidase: ACE2AM_03415.
- 3'-AMP <=> Adenosine. 3'-AMP + H2O <=> Adenosine + Orthophosphate (R01562, EC 3.1.3.6). Catalysed by 2',3'-cyclic-nucleotide 2'-phosphodiesterase / 3'-nucleotidase: ACE2AM_03415; 5'/3'-nucleotidase: surE.
- 2',3'-Cyclic UMP <=> 3'-UMP. 2',3'-Cyclic UMP + H2O <=> 3'-UMP (R03538, EC 3.1.4.16). Catalysed by 2',3'-cyclic-nucleotide 2'-phosphodiesterase / 3'-nucleotidase: ACE2AM_03415.
- 3'-UMP <=> Uridine. 3'-UMP + H2O <=> Uridine + Orthophosphate (R01877, EC 3.1.3.6). Catalysed by 2',3'-cyclic-nucleotide 2'-phosphodiesterase / 3'-nucleotidase: ACE2AM_03415; 5'/3'-nucleotidase: surE.
- Carbamate <=> Carbamoyl phosphate. ATP + Carbamate <=> ADP + Carbamoyl phosphate (R01395, EC 6.3.5.5). Catalysed by carbamoyl-phosphate synthase large subunit: carB; carbamoyl-phosphate synthase small subunit: carA.
- L-Selenocysteine <=> L-Alanine + Hydrogen selenide. L-Selenocysteine + Reduced acceptor <=> Hydrogen selenide + L-Alanine + Acceptor (R03599, EC 4.4.1.16). Catalysed by cysteine desulfurase / selenocysteine lyase: sufS (ACE2AM_11610).
- Hydrogen selenide <=> Selenophosphoric acid. ATP + Hydrogen selenide + H2O <=> AMP + Selenophosphoric acid + Orthophosphate (R03595, EC 2.7.9.3). Catalysed by selenide, water dikinase: selD (ACE2AM_09525).
- Linoleate <=> Phosphatidylcholine. Phosphatidylcholine + H2O <=> 1-Acyl-sn-glycero-3-phosphocholine + Linoleate (R07064, EC 3.1.1.4). Catalysed by phospholipase A1/A2: pldA.
- Glutaminyl-tRNA <=> L-Glutamine. ATP + L-Glutamine + tRNA(Gln) <=> AMP + Diphosphate + Glutaminyl-tRNA (R03652, EC 6.1.1.18). Catalysed by glutaminyl-tRNA synthetase: glnS (ACE2AM_14465).
- 2',3'-Cyclic CMP <=> 3'-CMP. 2',3'-Cyclic CMP + H2O <=> 3'-CMP (R03929, EC 3.1.4.16). Catalysed by 2',3'-cyclic-nucleotide 2'-phosphodiesterase / 3'-nucleotidase: ACE2AM_03415.
- 3'-CMP <=> Cytidine. 3'-CMP + H2O <=> Cytidine + Orthophosphate (R02370, EC 3.1.3.6). Catalysed by 2',3'-cyclic-nucleotide 2'-phosphodiesterase / 3'-nucleotidase: ACE2AM_03415; 5'/3'-nucleotidase: surE.
- 3-Hydroxyisovaleryl-CoA <=> 3-Methylcrotonyl-CoA. 3-Hydroxyisovaleryl-CoA <=> 3-Methylcrotonyl-CoA + H2O (R04137, EC 4.2.1.17). Catalysed by enoyl-CoA hydratase: paaF; 3-hydroxyacyl-CoA dehydrogenase / enoyl-CoA hydratase / 3-hydroxybutyryl-CoA epimerase: fadJ; 3-hydroxyacyl-CoA dehydrogenase / enoyl-CoA hydratase / 3-hydroxybutyryl-CoA epimerase / enoyl-CoA isomerase: fadB.
- 2-Aminoethylphosphonate <=> Phosphonoacetaldehyde. 2-Aminoethylphosphonate + Pyruvate <=> Phosphonoacetaldehyde + L-Alanine (R04152, EC 2.6.1.37). Catalysed by 2-aminoethylphosphonate-pyruvate transaminase: phnW (ACE2AM_17375).
- (2S,3S)-3-Hydroxy-2-methylbutanoyl-CoA <=> 2-Methylacetoacetyl-CoA. (2S,3S)-3-Hydroxy-2-methylbutanoyl-CoA + NAD+ <=> 2-Methylacetoacetyl-CoA + NADH + H+ (R04203, EC 1.1.1.35). Catalysed by 3-hydroxyacyl-CoA dehydrogenase / enoyl-CoA hydratase / 3-hydroxybutyryl-CoA epimerase: fadJ; 3-hydroxyacyl-CoA dehydrogenase / enoyl-CoA hydratase / 3-hydroxybutyryl-CoA epimerase / enoyl-CoA isomerase: fadB.
- (2S,3S)-3-Hydroxy-2-methylbutanoyl-CoA <=> 2-Methylbut-2-enoyl-CoA. (2S,3S)-3-Hydroxy-2-methylbutanoyl-CoA <=> 2-Methylbut-2-enoyl-CoA + H2O (R04204, EC 4.2.1.17). Catalysed by enoyl-CoA hydratase: paaF; 3-hydroxyacyl-CoA dehydrogenase / enoyl-CoA hydratase / 3-hydroxybutyryl-CoA epimerase: fadJ; 3-hydroxyacyl-CoA dehydrogenase / enoyl-CoA hydratase / 3-hydroxybutyryl-CoA epimerase / enoyl-CoA isomerase: fadB.
- Phenylpropanoate <=> cis-3-(Carboxy-ethyl)-3,5-cyclo-hexadiene-1,2-diol. Phenylpropanoate + Oxygen + NADH + H+ <=> cis-3-(Carboxy-ethyl)-3,5-cyclo-hexadiene-1,2-diol + NAD+ (R06782, EC 1.14.12.19). Catalysed by 3-phenylpropionate/trans-cinnamate dioxygenase ferredoxin reductase component: ACE2AM_12060.
- L-Selenocysteine <=> L-Selenocystathionine. O-Phosphorylhomoserine + L-Selenocysteine <=> L-Selenocystathionine + Orthophosphate (R04944, EC 2.5.1.48). Catalysed by cystathionine gamma-synthase: metB.
- L-Selenocystathionine <=> Selenohomocysteine. L-Selenocystathionine + H2O <=> Selenohomocysteine + Ammonia + Pyruvate (R04941, EC 4.4.1.13). Catalysed by cysteine-S-conjugate beta-lyase: metC.
- Selenohomocysteine <=> L-Selenomethionine. Selenohomocysteine + 5-Methyltetrahydropteroyltri-L-glutamate <=> L-Selenomethionine + Tetrahydropteroyltri-L-glutamate (R09365, EC 2.1.1.13, 2.1.1.14). Catalysed by 5-methyltetrahydrofolate--homocysteine methyltransferase: metH; 5-methyltetrahydropteroyltriglutamate--homocysteine methyltransferase: metE.
- L-Selenomethionine <=> Selenomethionyl-tRNA(Met). ATP + L-Selenomethionine + tRNA(Met) <=> AMP + Diphosphate + Selenomethionyl-tRNA(Met) (R04773, EC 6.1.1.10). Catalysed by methionyl-tRNA synthetase: metG (ACE2AM_13940).
- L-Selenocysteine <=> L-Selenocystathionine. O-Succinyl-L-homoserine + L-Selenocysteine <=> L-Selenocystathionine + Succinate (R04946, EC 2.5.1.48). Catalysed by cystathionine gamma-synthase: metB.
- D-Urobilinogen <=> Bilirubin beta-diglucuronide. Bilirubin beta-diglucuronide + 2 H2O + 3 Reduced acceptor <=> D-Urobilinogen + 2 D-Glucuronate + 3 Acceptor (R04979, EC 3.2.1.31). Catalysed by beta-glucuronidase: uidA.
- 2',3'-Cyclic GMP <=> Guanosine 3'-phosphate. 2',3'-Cyclic GMP + H2O <=> Guanosine 3'-phosphate (R05135, EC 3.1.4.16). Catalysed by 2',3'-cyclic-nucleotide 2'-phosphodiesterase / 3'-nucleotidase: ACE2AM_03415.
- Guanosine 3'-phosphate <=> Guanosine. Guanosine 3'-phosphate + H2O <=> Guanosine + Orthophosphate (R02148, EC 3.1.3.6). Catalysed by 2',3'-cyclic-nucleotide 2'-phosphodiesterase / 3'-nucleotidase: ACE2AM_03415; 5'/3'-nucleotidase: surE.
- trans-3-Chloroallyl aldehyde <=> trans-3-Chloro-2-propene-1-ol. trans-3-Chloro-2-propene-1-ol + NAD+ <=> trans-3-Chloroallyl aldehyde + NADH + H+ (R05233, EC 1.1.1.1). Catalysed by S-(hydroxymethyl)glutathione dehydrogenase / alcohol dehydrogenase: ACE2AM_10355; acetaldehyde dehydrogenase / alcohol dehydrogenase: adhE.
- cis-3-Chloroallyl aldehyde <=> cis-3-Chloro-2-propene-1-ol. cis-3-Chloro-2-propene-1-ol + NAD+ <=> cis-3-Chloroallyl aldehyde + NADH + H+ (R05234, EC 1.1.1.1). Catalysed by S-(hydroxymethyl)glutathione dehydrogenase / alcohol dehydrogenase: ACE2AM_10355; acetaldehyde dehydrogenase / alcohol dehydrogenase: adhE.
- Reduced riboflavin <=> Riboflavin. Reduced riboflavin + NADP+ <=> Riboflavin + NADPH + H+ (R05707, EC 1.5.1.41). Catalysed by NAD(P)H-flavin reductase: fre.
- (R,R)-Tartaric acid <=> 2-Hydroxy-3-oxosuccinate. (R,R)-Tartaric acid + NAD+ <=> 2-Hydroxy-3-oxosuccinate + NADH + H+ (R06180, EC 1.1.1.93). Catalysed by tartrate dehydrogenase/decarboxylase / D-malate dehydrogenase: ACE2AM_03060.
- 1-(1-Alkenyl)-sn-glycero-3-phosphoethanolamine <=> O-1-Alk-1-enyl-2-acyl-sn-glycero-3-phosphoethanolamine. O-1-Alk-1-enyl-2-acyl-sn-glycero-3-phosphoethanolamine + H2O <=> 1-(1-Alkenyl)-sn-glycero-3-phosphoethanolamine + Carboxylate (R07379, EC 3.1.1.4). Catalysed by phospholipase A1/A2: pldA.
- N-Acetyl-D-galactosamine <=> N-Acetyl-D-galactosamine 6-phosphate. N-Acetyl-D-galactosamine + Protein N(pi)-phospho-L-histidine <=> N-Acetyl-D-galactosamine 6-phosphate + Protein histidine (R08366, EC 2.7.1.-). Catalysed by N-acetylgalactosamine PTS system EIIA component: agaF (ACE2AM_01570); N-acetylgalactosamine PTS system EIIB component: agaV (ACE2AM_01555); N-acetylgalactosamine PTS system EIIC component: agaW (ACE2AM_01560).
- N-Acetyl-D-galactosamine 6-phosphate <=> D-Galactosamine 6-phosphate. N-Acetyl-D-galactosamine 6-phosphate + H2O <=> D-Galactosamine 6-phosphate + Acetate (R05168, EC 3.5.1.-). Catalysed by N-acetylgalactosamine-6-phosphate deacetylase: nagA (ACE2AM_01580).
- D-Galactosamine <=> D-Galactosamine 6-phosphate. D-Galactosamine + Protein N(pi)-phospho-L-histidine <=> D-Galactosamine 6-phosphate + Protein histidine (R08367, EC 2.7.1.-). Catalysed by N-acetylgalactosamine PTS system EIIA component: agaF.
- FADH2 <=> FAD. FADH2 + NAD+ <=> FAD + NADH + H+ (R09748, EC 1.5.1.36). Catalysed by flavin reductase (NADH): hpaC.
- Reduced riboflavin <=> Riboflavin. Reduced riboflavin + NAD+ <=> Riboflavin + NADH + H+ (R09750, EC 1.5.1.36, 1.5.1.41). Catalysed by flavin reductase (NADH): hpaC; NAD(P)H-flavin reductase: fre.
- 1D-chiro-Inositol <=> 1-Keto-D-chiro-inositol. 1D-chiro-Inositol + NAD+ <=> 1-Keto-D-chiro-inositol + NADH + H+ (R09951, EC 1.1.1.369). Catalysed by myo-inositol 2-dehydrogenase / D-chiro-inositol 1-dehydrogenase: iolG.
- L-Allothreonine <=> L-2-Amino-3-oxobutanoic acid. L-Allothreonine + NADP+ <=> L-2-Amino-3-oxobutanoic acid + NADPH + H+ (R10851, EC 1.1.1.381). Catalysed by 3-hydroxy acid dehydrogenase / malonic semialdehyde reductase: ydfG.
- (S)-2-Aminobutanoate <=> 2-Oxobutanoate. (S)-2-Aminobutanoate + 2-Oxoglutarate <=> 2-Oxobutanoate + L-Glutamate (R10991, EC 2.6.1.42). Catalysed by branched-chain amino acid aminotransferase: ACE2AM_18205.
- (S)-2-Aminobutanoate <=> gamma-L-Glutamyl-L-2-aminobutyrate. ATP + L-Glutamate + (S)-2-Aminobutanoate <=> ADP + Orthophosphate + gamma-L-Glutamyl-L-2-aminobutyrate (R10993, EC 6.3.2.2). Catalysed by glutamate---cysteine ligase: gshA.
- gamma-L-Glutamyl-L-2-aminobutyrate <=> Ophthalmate. ATP + gamma-L-Glutamyl-L-2-aminobutyrate + Glycine <=> ADP + Orthophosphate + Ophthalmate (R10994, EC 6.3.2.3). Catalysed by glutathione synthase: gshB.
- Acyl-[acyl-carrier protein] <=> Acyl phosphate. Acyl-[acyl-carrier protein] + Orthophosphate <=> Acyl phosphate + Acyl-carrier protein (R12240, EC 2.3.1.274). Catalysed by phosphate acyltransferase: plsX (ACE2AM_08655).
- Acyl-[acyl-carrier protein] + Malonyl-[acyl-carrier protein] <=> 3-Oxoacyl-[acyl-carrier protein] + CO2 + Acyl-carrier protein (R02768, EC 2.3.1.179, 2.3.1.41). Catalysed by 3-oxoacyl-[acyl-carrier-protein] synthase I: fabB; 3-oxoacyl-[acyl-carrier-protein] synthase II: fabF.

## Other genes on the map
- cydX (ACE2AM_14335): cytochrome bd-I ubiquinol oxidase subunit X [K00424; EC 7.1.1.7]
- atpB (ACE2AM_00165): F-type H+-transporting ATPase subunit a [K02108]
- atpF (ACE2AM_00155): F-type H+-transporting ATPase subunit b [K02109]
- atpE (ACE2AM_00160): F-type H+-transporting ATPase subunit c [K02110]
- atpA (ACE2AM_00145): F-type H+/Na+-transporting ATPase subunit alpha [K02111; EC 7.1.2.2, 7.2.2.1]
- atpD (ACE2AM_00135): F-type H+/Na+-transporting ATPase subunit beta [K02112; EC 7.1.2.2, 7.2.2.1]
- atpH (ACE2AM_00150): F-type H+-transporting ATPase subunit delta [K02113]
- atpG (ACE2AM_00140): F-type H+-transporting ATPase subunit gamma [K02115]
- rfaF (ACE2AM_18955): lipopolysaccharide heptosyltransferase II [K02843; EC 2.4.99.24]
- rfaP (ACE2AM_19005): lipopolysaccharide core heptose(I) kinase [K02848; EC 2.7.1.235]
- rfaQ (ACE2AM_19015): lipopolysaccharide heptosyltransferase III [K02849; EC 2.4.99.25]
- ACE2AM_18990: glycosyltransferase [K03275; EC 2.4.1.-]
- ACE2AM_18995: glycosyltransferase family 8 protein [K03276; EC 2.4.1.-]
- ftsI (ACE2AM_06400): cell division protein FtsI (penicillin-binding protein 3) [K03587; EC 3.4.16.4]
- mtgA (ACE2AM_16180): peptidoglycan glycosyltransferase [K03814; EC 2.4.99.28]
- mrcB (ACE2AM_05570): penicillin-binding protein 1B [K05365; EC 2.4.99.28, 3.4.16.4]
- mrcA (ACE2AM_00415): penicillin-binding protein 1A [K05366; EC 2.4.99.28, 3.4.16.4]
- pbpC (ACE2AM_07350): penicillin-binding protein 1C [K05367; EC 2.4.99.28]
- mrdA (ACE2AM_14665): penicillin-binding protein 2 [K05515; EC 3.4.16.4]

Name of this pathway: Metabolic pathways - Providencia zhejiangensis
KEGG pathway pzn01100

## Modules complete in this genome
- Lysine biosynthesis, DAP dehydrogenase pathway, aspartate => lysine (M00526)
- Valine/isoleucine biosynthesis, pyruvate => valine / 2-oxobutanoate => isoleucine (M00019)
- Cysteine biosynthesis, serine => cysteine (M00021)
- Shikimate pathway, phosphoenolpyruvate + erythrose-4P => chorismate (M00022)
- Phenylalanine biosynthesis, chorismate => phenylpyruvate => phenylalanine (M00024)
- Tyrosine biosynthesis, chorismate => HPP => tyrosine (M00025)
- Riboflavin biosynthesis, plants and bacteria, GTP => riboflavin/FMN/FAD (M00125)
- Tetrahydrofolate biosynthesis, GTP => THF (M00126)
- Fumarate reductase, prokaryotes (M00150)
- C10-C20 isoprenoid biosynthesis, bacteria (M00364)
- Histidine biosynthesis, PRPP => histidine (M00026)
- Ornithine biosynthesis, glutamate => ornithine (M00028)
- Thiamine biosynthesis, prokaryotes, AIR (+ DXP/tyrosine) => TMP/TPP (M00127)
- De novo purine biosynthesis, PRPP + glutamine => IMP (M00048)
- Adenine ribonucleotide biosynthesis, IMP => ADP,ATP (M00049)
- Guanine ribonucleotide biosynthesis, IMP => GDP,GTP (M00050)
- De novo pyrimidine biosynthesis, glutamine (+ PRPP) => UMP (M00051)
- Pyrimidine ribonucleotide biosynthesis, UMP => UDP/UTP,CDP/CTP (M00052)
- Deoxyribonucleotide biosynthesis, ADP/GDP/CDP/UDP => dATP/dGTP/dCTP/dUTP (M00053)
- KDO2-lipid A biosynthesis, Raetz pathway, LpxL-LpxM type (M00060)
- CMP-KDO biosynthesis, ribulose-5P => CMP-KDO (M00063)
- ADP-LDmanHep biosynthesis, sedoheptulose-7P => ADP-LDmanHep (M00064)
- Histidine degradation, histidine => N-formiminoglutamate => glutamate (M00045)
- NADH:quinone oxidoreductase, prokaryotes (M00144)
- Succinate dehydrogenase, prokaryotes (M00149)
- Citrate cycle, first carbon oxidation, oxaloacetate => 2-oxoglutarate (M00010)
- Citrate cycle, second carbon oxidation, 2-oxoglutarate => oxaloacetate (M00011)
- Glyoxylate cycle (M00012)
- Glycolysis, core module involving three-carbon compounds (M00002)
- Gluconeogenesis, oxaloacetate => fructose-6P (M00003)
- Pentose phosphate pathway (Pentose phosphate cycle) (M00004)
- PRPP biosynthesis, ribose-5P => PRPP (M00005)
- Pentose phosphate pathway, oxidative phase, glucose-6P => ribulose-5P (M00006)
- Glycolysis (Embden-Meyerhof pathway), glucose => pyruvate (M00001)
- Menaquinone biosynthesis, chorismate (+ polyprenyl-PP) => menaquinol (M00116)
- Ubiquinone biosynthesis, prokaryotes, chorismate (+ polyprenyl-PP) => ubiquinol (M00117)
- Glutathione biosynthesis, glutamate => glutathione (M00118)
- Pantothenate biosynthesis, valine/L-aspartate => pantothenate (M00119)
- Pentose phosphate pathway, non-oxidative phase, fructose-6P => ribose-5P (M00007)
- Entner-Doudoroff pathway, glucose-6P => glyceraldehyde-3P + pyruvate (M00008)
- Citrate cycle (TCA cycle, Krebs cycle) (M00009)
- Proline biosynthesis, glutamate => proline (M00015)
- Lysine biosynthesis, succinyl-DAP pathway, aspartate => lysine (M00016)
- Methionine biosynthesis, aspartate => homoserine => methionine (M00017)
- Threonine biosynthesis, aspartate => homoserine => threonine (M00018)
- Coenzyme A biosynthesis, pantothenate => CoA (M00120)
- Heme biosynthesis, plants and bacteria, glutamate => heme (M00121)
- Biotin biosynthesis, pimeloyl-ACP/CoA => biotin (M00123)
- Pyridoxal phosphate biosynthesis, erythrose-4P => pyridoxal-P (M00124)
- C5 isoprenoid biosynthesis, non-mevalonate pathway (M00096)
- Assimilatory sulfate reduction, sulfate => H2S (M00176)
- UDP-Glc biosynthesis, Glc => UDP-Glc (M00549)
- Betaine biosynthesis, choline => betaine (M00555)
- Glycine cleavage system (M00621)
- Galactose degradation, Leloir pathway, galactose => alpha-D-glucose-1P (M00632)
- Und-P-alpha-L-Ara4N biosynthesis, UDP-Glc => UDP-L-Ara4FN => Und-P-alpha-L-Ara4N (M00761)
- UDP-Gal biosynthesis, Gal => UDP-Gal (M00554)
- Isoleucine biosynthesis, threonine => 2-oxobutanoate => isoleucine (M00570)
- Pimeloyl-ACP biosynthesis, BioC-BioH pathway, malonyl-ACP => pimeloyl-ACP (M00572)
- F-type ATPase, prokaryotes and chloroplasts (M00157)
- Phosphate acetyltransferase-acetate kinase pathway, acetyl-CoA => acetate (M00579)
- Leucine biosynthesis, 2-oxoisovalerate => 2-oxoisocaproate (M00432)
- Fatty acid biosynthesis, elongation (M00083)
- CAM (Crassulacean acid metabolism), dark (M00168)
- Pyruvate oxidation, pyruvate => acetyl-CoA (M00307)
- beta-Oxidation (M00087)
- Phosphatidylethanolamine (PE) biosynthesis, PA => PS => PE (M00093)
- Arginine biosynthesis, ornithine => arginine (M00844)
- Glycogen biosynthesis, glucose-1P => glycogen/starch (M00854)
- Lipoic acid biosynthesis, plants and bacteria, octanoyl-ACP => dihydrolipoyl-E2/H (M00881)
- Pyrimidine deoxyribonucleotide biosynthesis, UDP => dTTP (M00938)
- Proline degradation, proline => glutamate (M00970)
- UDP-GlcNAc biosynthesis, prokaryotes, Fru-6P => UDP-GlcNAc (M00909)
- Thiamine salvage pathway, HMP/HET => TMP (M00899)
- UDP-MurNAc biosynthesis, Fru-6P => UDP-MurNAc (M00995)
- PreQ1 biosynthesis, GTP => 7-Aminomethyl-7-deazaguanine (M00988)
- UDP-ManNAcA biosynthesis, UDP-GlcNAc => UDP-ManNAcA (M01014)
- dTDP-D-Fuc4NAc biosynthesis, Glc-1P => dTDP-D-Fuc4NAc (M01025)
- Methylcitrate cycle (M00982)
- GDP-Man biosynthesis, Fru-6P => GDP-Man (M01000)
